tetracenomycin C biosynthesis in an organism or community that the file does not name
Subsystem of GCA_900106755.1 (dienerlab/2026_strain_course), a genome-scale metabolic model of an organism or community that the file does not name. It holds 3 reactions and 7 genes.

- H+ + Malonyl-CoA → CO2 + Acetyl-CoA in the cytosol. malonyl-CoA carboxy-lyase (acetyl-CoA-forming) (EC 4.1.1.9), encoded by FNNN01000016_1_11 or FNNN01000023_1_63.
- Methylmalonyl-CoA → CO2 + Propionyl-CoA in the cytosol. Methylmalonyl-CoA carboxy-lyase (EC 4.1.1.9), encoded by ((FNNN01000002_1_328 or FNNN01000004_1_30 or FNNN01000013_1_25) and (FNNN01000004_1_33 or FNNN01000004_1_40)) or FNNN01000016_1_11 or FNNN01000023_1_63.
- H+ + L-methylmalonyl-CoA → CO2 + Propionyl-CoA in the cytosol. methylmalonyl-CoA carboxy-lyase (EC 4.1.1.9), encoded by ((FNNN01000002_1_328 or FNNN01000004_1_30 or FNNN01000013_1_25) and (FNNN01000004_1_33 or FNNN01000004_1_40)) or FNNN01000016_1_11 or FNNN01000023_1_63.